blankName (saracardoso/Metabolic_Models), a genome-scale metabolic model of Homo sapiens: subsystems with one or two reactions

1. MAR02288, EC 1.14.19.1
   H+ + heptadecanoyl-CoA + NADPH + O2 => (10Z)-heptadecenoyl-CoA + 2 H2O + NADP+  (cytosol)
   Genes: SCD or SCD5 Closed in the default model.
2. MAR02289, EC 1.14.19.1
   H+ + heptadecanoyl-CoA + NADPH + O2 => 9-heptadecenoyl-CoA + 2 H2O + NADP+  (cytosol)
   Genes: SCD or SCD5 Closed in the default model.
Subsystem: Fatty acid desaturation (odd-chain)

1. MAR06397, EC 1.8.1.4
   H+ + lipoic acid + NADH <=> dihydrolipoate + NAD+  (cytosol)
   Genes: DLD
Subsystem: Lipoic acid metabolism

1. MAR03056
   10 CoA + 10 H2O + 10 NAD+ + 10 O2 + tricosanoyl-CoA => 10 acetyl-CoA + 10 H+ + 10 H2O2 + 10 NADH + propanoyl-CoA  (peroxisome)
   Evidence: PMID 16756494 Closed in the default model.
Subsystem: Beta oxidation of odd-chain fatty acids (peroxisomal)

1. Carbon-Dioxide:Ammonia Ligase (ADP-Forming, Carbamate-Phosphorylating), EC 6.3.4.16
   2 ATP + CO2 + H2O + NH4+ => 2 ADP + carbamoyl-phosphate + 3 H+ + Pi  (mitochondria)
   Genes: CPS1
   Evidence: PMID 15897806, 175068, 2893372, 3886433, 4347313, 7248316 Closed in the default model.
2. RE0691C
   4-aminobutanal <=> 1-pyrroline + H2O  (cytosol)
   Evidence: PMID 10047787, 7040832
Subsystem: Urea cycle

1. RE2898C, EC 1.1.1.188
   monodehydroascorbate => dehydroascorbic acid + H+  (cytosol)
   Evidence: PMID 11160563
Subsystem: Vitamin C metabolism

1. FAD Diphosphatase
   FAD + H2O => AMP + 2 H+ + FMN  (extracellular)
   Genes: ENPP1 Closed in the default model.
Subsystem: Vitamin B2 metabolism

1. Lysosomal Acid Phosphorylase (CoA)
   H2O + CoA => Pi + dephospho-CoA  (extracellular) Closed in the default model.
Subsystem: CoA catabolism

1. Benzoyl Coenzyme A Formation
   ATP + CoA + benzoate => AMP + PPi + Benzoyl Coenzyme A  (mitochondria)
   Evidence: PMID 20849615, 23342949
2. Hippurate (Benzoylglycinate) Formation
   glycine + Benzoyl Coenzyme A => CoA + H+ + hippurate  (mitochondria)
   Evidence: PMID 20849615, 23342949
Subsystem: Hippurate metabolism